One subsystem of Gut microbiome atlas model msp_0277, a genome-scale metabolic model of [Eubacterium] sp. CAG:251 / [Clostridium] sp. A254.MGS-251 (metagenomic species pangenome msp_0277): 3 reactions.
The model file names no subsystems; reactions are grouped by the subsystem or pathway that their identifiers have in BiGG, VMH, KEGG or MetaCyc, so a group may be only a fragment of its pathway.

1. L-Glutamate racemase, EC 5.1.1.3
   L-Glutamate <-> D-Glutamate  (cytosol)

2. UDP-N-acetylmuramoyl-L-alanine:D-glutamate ligase(ADP-forming), EC 6.3.2.9
   ATP + D-Glutamate + UDP-N-acetylmuramoyl-L-alanine -> ADP + Phosphate + H+ + UDP-N-acetylmuramoyl-L-alanyl-D-glutamate  (cytosol)

3. UDP-N-acetylmuramate:L-alanine ligase (ADP-forming), EC 6.3.2.8
   ATP + L-Alanine + UDP-MurNAc -> ADP + Phosphate + H+ + UDP-N-acetylmuramoyl-L-alanine  (cytosol)

Subsystem: D-Glutamine and D-glutamate metabolism